Path2Models BMID000000142350: Pyrimidine metabolism
Organism: Megamonas hypermegale ART12/1
35 reactions and 33 genes.
The model assigns no subsystems; reactions are grouped by the KEGG pathway of their KEGG reaction, so a group may be only a fragment of its pathway. Arrows are two-way because the pipeline did not curate directions.

1. ATP:UMP phosphotransferase, EC 2.7.4.14, 2.7.4.22, 2.7.4.25, 2.7.4.4
   UDP + ADP ⇌ ATP + UMP(2-)  (intracellular)
   Genes: MHY_14720 or MHY_23780
   KEGG R00158

2. UMP:diphosphate phospho-alpha-D-ribosyltransferase, EC 2.4.2.9
   uracil + 5-phosphoribosyl diphosphate ⇌ diphosphate(3-) + UMP(2-)  (intracellular)
   Genes: MHY_07040
   KEGG R00966

3. Orotidine-5'-phosphate:diphosphate phospho-alpha-D-ribosyl-transferase, EC 2.4.2.10
   orotate + 5-phosphoribosyl diphosphate ⇌ diphosphate(3-) + orotidine 5'-phosphate(3-)  (intracellular)
   Genes: MHY_07220
   KEGG R01870

4. orotidine-5'-phosphate carboxy-lyase (UMP-forming), EC 4.1.1.23
   H(+) + orotidine 5'-phosphate(3-) ⇌ CO(2) + UMP(2-)  (intracellular)
   Genes: MHY_07240
   KEGG R00965

5. Uridine 5'-monophosphate phosphohydrolase, EC 3.1.3.1, 3.1.3.2, 3.1.3.25, 3.1.3.31, 3.1.3.5, 3.1.4.16
   H2O + UMP(2-) ⇌ uridine + phosphate  (intracellular)
   Genes: MHY_23110
   KEGG R00963

6. Uridine triphosphate pyrophosphohydrolase, EC 3.1.3.31, 3.1.4.1, 3.6.1.19, 3.6.1.23, 3.6.1.8, 3.6.1.9
   H(+) + diphosphate(3-) + UMP(2-) ⇌ UTP (3-) + H2O  (intracellular)
   Genes: MHY_23000
   KEGG R00662

7. UTP:RNA uridylyltransferase, EC 2.7.7.48, 2.7.7.52, 2.7.7.6
   diphosphate(3-) + A 3'-phosphopolynucleotide ⇌ UTP (3-) + A 3'-phosphopolynucleotide  (intracellular)
   Genes: MHY_10450 or MHY_18290 or MHY_19160 or MHY_20210
   KEGG R00443

8. polyribonucleotide:phosphate uridylyltransferase, EC 2.7.7.8
   UDP + A 3'-phosphopolynucleotide ⇌ A 3'-phosphopolynucleotide + phosphate  (intracellular)
   Genes: MHY_03750
   KEGG R00438

9. CTP:RNA cytidylyltransferase (DNA-directed), EC 2.7.7.48, 2.7.7.6
   A 3'-phosphopolynucleotide + CTP(3-) ⇌ diphosphate(3-) + A 3'-phosphopolynucleotide  (intracellular)
   Genes: MHY_10450 or MHY_18290 or MHY_19160 or MHY_20210
   KEGG R00442

10. polyribonucleotide:phosphate cytidylyltransferase, EC 2.7.7.8
   CDP + A 3'-phosphopolynucleotide ⇌ A 3'-phosphopolynucleotide + phosphate  (intracellular)
   Genes: MHY_03750
   KEGG R00440

11. Deoxycytidine triphosphate:DNA deoxynucleotidyltransferase (DNA-directed), EC 2.7.7.7
   diphosphate(3-) + DNA ⇌ dCTP(3-) + DNA  (intracellular)
   Genes: MHY_05960 or MHY_07340 or MHY_07360 or MHY_07620 or MHY_08750 or MHY_10050 or MHY_18960 or MHY_19350 or MHY_21200
   KEGG R00377

12. 2'-Deoxyuridine 5'-triphosphate:oxydized-thioredoxin 2'-oxidoreductase, EC 1.17.4.2
   thioredoxin + CTP(3-) ⇌ thioredoxin disulfide + H2O + dCTP(3-)  (intracellular)
   Genes: MHY_03300
   KEGG R02022

13. 2'-Deoxyuridine 5'-triphosphate:oxydized-thioredoxin 2'-oxidoreductase, EC 1.17.4.2
   thioredoxin disulfide + H2O + dUTP(3-) ⇌ UTP (3-) + thioredoxin  (intracellular)
   Genes: MHY_03300
   KEGG R02023

14. UTP:ammonia ligase (ADP-forming), EC 6.3.4.2
   2 H(+) + CTP(3-) + ADP + phosphate ⇌ UTP (3-) + NH4(+) + ATP  (intracellular)
   Genes: MHY_18280
   KEGG R00571

15. UTP:L-glutamine amido-ligase (ADP-forming), EC 6.3.4.2
   2 H(+) + CTP(3-) + ADP + L-glutamate + phosphate ⇌ UTP (3-) + H2O + ATP + L-glutamine zwitterion  (intracellular)
   Genes: MHY_18280
   KEGG R00573

16. hydrogen-carbonate:L-glutamine amido-ligase (ADP-forming, carbamate-phosphorylating), EC 6.3.5.5
   H2O + 2 ATP + L-glutamine zwitterion + bicarbonate ⇌ 2 H(+) + carbamoyl phosphate(2-) + 2 ADP + L-glutamate + phosphate  (intracellular)
   Genes: MHY_07250 or MHY_07260
   KEGG R00575

17. carbamoyl-phosphate:L-aspartate carbamoyltransferase, EC 2.1.3.2
   H(+) + N-carbamoyl-L-aspartate(2-) + phosphate ⇌ carbamoyl phosphate(2-) + L-aspartate(1-)  (intracellular)
   Genes: MHY_07290
   KEGG R01397

18. deoxythymidine triphosphate:DNA deoxynucleotidyltransferase (DNA-directed), EC 2.7.7.7
   diphosphate(3-) + DNA ⇌ dTTP(3-) + DNA  (intracellular)
   Genes: MHY_05960 or MHY_07340 or MHY_07360 or MHY_07620 or MHY_08750 or MHY_10050 or MHY_18960 or MHY_19350 or MHY_21200
   KEGG R00378

19. dUTP nucleotidohydrolase, EC 3.6.1.19, 3.6.1.23
   H2O + dUTP(3-) ⇌ H(+) + diphosphate(3-) + dUMP  (intracellular)
   Genes: MHY_23000
   KEGG R02100

20. 5,10-methylenetetrahydrofolate,NADPH:dUMP C-methyltransferase, EC 2.1.1.148
   H(+) + (6R)-5,10-methylenetetrahydrofolate + dUMP + NADPH ⇌ dTMP + NADP(+) + (6S)-5,6,7,8-tetrahydrofolate  (intracellular)
   Genes: MHY_11790
   KEGG R06613

21. ATP:dTMP phosphotransferase, EC 2.7.4.12, 2.7.4.9
   dTDP + ADP ⇌ dTMP + ATP  (intracellular)
   Genes: MHY_18980
   KEGG R02094

22. Thymidylate 5'-phosphohydrolase, EC 3.1.3.35, 3.1.3.5
   H2O + dTMP ⇌ thymidine + phosphate  (intracellular)
   Genes: MHY_23110
   KEGG R01569

23. ATP:dUMP phosphotransferase, EC 2.7.4.14, 2.7.4.22, 2.7.4.25, 2.7.4.4, 2.7.4.9, 2.7.4.-
   dUDP + ADP ⇌ dUMP + ATP  (intracellular)
   Genes: MHY_18980
   KEGG R02098

24. (S)-dihydroorotate:fumarate oxidoreductase, EC 1.3.98.1
   orotate + succinate(2-) ⇌ (S)-dihydroorotate + fumarate(2-)  (intracellular)
   Genes: MHY_15910
   KEGG R01867

25. (S)-dihydroorotate amidohydrolase, EC 3.5.2.3
   H2O + (S)-dihydroorotate ⇌ H(+) + N-carbamoyl-L-aspartate(2-)  (intracellular)
   Genes: MHY_07280
   KEGG R01993

26. (S)-dihydroorotate:quinone oxidoreductase, EC 1.3.5.2
   orotate + a quinol ⇌ a quinone + (S)-dihydroorotate  (intracellular)
   Genes: MHY_15910
   KEGG R01868

27. (S)-dihydroorotate:NAD+ oxidoreductase, EC 1.3.1.14, 1.3.3.2, 1.3.99.11
   H(+) + NADH(2-) + orotate ⇌ (S)-dihydroorotate + NAD(+)  (intracellular)
   Genes: MHY_15910
   KEGG R01869

28. ATP:CMP phosphotransferase, EC 2.7.4.14, 2.7.4.25, 2.7.4.3
   CDP + ADP ⇌ ATP + CMP  (intracellular)
   Genes: MHY_23780
   KEGG R00512

29. Cytidine-5'-monophosphate phosphohydrolase, EC 3.1.3.1, 3.1.3.2, 3.1.3.5
   H2O + CMP ⇌ cytidine + phosphate  (intracellular)
   Genes: MHY_23110
   KEGG R00511

30. Cytidine:orthophosphate alpha-D-ribosyltransferase, EC 2.4.2.2
   cytidine + phosphate ⇌ alpha-D-ribose 1-phosphate(2-) + cytosine  (intracellular)
   Genes: MHY_18410 or MHY_18420
   KEGG R02296

31. Cytidine ribohydrolase, EC 3.2.2.1, 3.2.2.3, 3.2.2.8
   H2O + cytidine ⇌ beta-D-ribose + cytosine  (intracellular)
   Genes: MHY_18410 or MHY_18420
   KEGG R02137

32. ATP:dCMP phosphotransferase, EC 2.7.4.14, 2.7.4.25, 2.7.4.-
   dCDP + ADP ⇌ dCMP(2-) + ATP  (intracellular)
   Genes: MHY_23780
   KEGG R01665

33. 2'-Deoxycytidine 5'-monophosphate phosphohydrolase, EC 3.1.3.-, 3.1.3.5
   H2O + dCMP(2-) ⇌ 2'-deoxycytidine + phosphate  (intracellular)
   Genes: MHY_23110
   KEGG R01664

34. dCDP nucleotidohydrolase, EC 3.6.1.12, 3.6.1.15, 3.6.1.19, 3.6.1.6, 3.6.1.9
   H2O + dCDP ⇌ H(+) + dCMP(2-) + phosphate  (intracellular)
   Genes: MHY_23780
   KEGG R01667

35. deoxyuridine:orthophosphate 2-deoxy-D-ribosyltransferase, EC 2.4.2.1, 2.4.2.2, 2.4.2.23, 2.4.2.4
   2'-deoxyuridine + phosphate ⇌ uracil + 2-deoxy-alpha-D-ribose 1-phosphate(2-)  (intracellular)
   Genes: MHY_28570
   KEGG R02484